Drug metabolism - other enzymes in Bacteroides eggerthii (metagenomic species pangenome msp_0036)
Subsystem of Gut microbiome atlas model msp_0036, a genome-scale metabolic model of Bacteroides eggerthii (metagenomic species pangenome msp_0036). It holds 11 reactions.
The model file names no subsystems; reactions are grouped by the subsystem or pathway that their identifiers have in BiGG, VMH, KEGG or MetaCyc, so a group may be only a fragment of its pathway.

1. 5'-deoxy-5-fluorocytidine aminohydrolase, EC 3.5.4.5
   NH3 + Doxifluridine => H2O + H+ + 5'-Deoxy-5-fluorocytidine  (cytosol)

2. 5-fluorouridine:phosphate alpha-D-ribosyltransferase, EC 2.4.2.3
   Ribose 1-phosphate + 5-FU <=> Phosphate + H+ + 5-Fluorouridine  (cytosol)

3. ATP:5-fluorouridine 5'-phosphotransferase, EC 2.7.1.48
   ATP + 5-Fluorouridine <=> ADP + 5-Fluorouridine monophosphate  (cytosol)

4. 5-fluorouridine monophosphate:diphosphate, EC 2.4.2.10
   PRPP + 5-FU => PPi + 5-Fluorouridine monophosphate  (cytosol)

5. ATP:5-fluorodeoxyuridine 5'-phosphotransferase, EC 2.7.1.21
   ATP + Floxuridine => ADP + 5-Fluorodeoxyuridine monophosphate  (cytosol)

6. 6-thioinosine 5'-monophosphate:diphosphate, EC 2.4.2.8
   PRPP + Mercaptopurine <=> PPi + 6-Thioinosine 5'-monophosphate  (cytosol)

7. 6-thioinosine 5'-monophosphate:NAD+ oxidoreductase, EC 1.1.1.205
   H2O + NAD + 6-Thioinosine 5'-monophosphate <=> NADH + H+ + 6-Thioxanthine 5'-monophosphate  (cytosol)

8. 6-methylthiopurine 5'-monophosphate ribonucleotide:diphosphate, EC 2.4.2.8
   PRPP + 6-Methylmercaptopurine => PPi + 6-Methylthioinosine-5'-monophosphate  (cytosol)

9. 6-thioguanosine monophosphate:diphosphate, EC 2.4.2.8
   PRPP + Thioguanine <=> PPi + 6-Thioguanosine monophosphate  (cytosol)

10. 6-thioxanthine 5'-monophosphate:L-glutamine amido-ligase, EC 6.3.5.2
   PPi + AMP + L-Glutamate + H+ + 6-Thioguanosine monophosphate => H2O + ATP + L-Glutamine + 6-Thioxanthine 5'-monophosphate  (cytosol)

11. SN38 glucuronide glucuronosohydrolase, EC 3.2.1.31
   H2O + SN-38G => Glucuronate + SN-38  (cytosol)